Pathway: Cationic antimicrobial peptide (CAMP) resistance - Lacticaseibacillus rhamnosus LOCK908
KEGG pathway lrc01503
Organism: Lacticaseibacillus rhamnosus LOCK908 (Prokaryotes > Bacteria > Bacilli > Lacticaseibacillus)
Projected from a reference pathway through KEGG orthologs, so not all of it need apply to this organism.
Class: Human Diseases > Drug resistance: antimicrobial

## Interactions and regulation (reference wiring, genes placed by orthology)
Key: -> activation, -| inhibition, => induced expression, =| repressed expression, --- binding, -+- dissociation, ..> indirect effect, -/- lost interaction, ... state change.
LOCK908_0774 [dltD] --- LOCK908_0772 [dltB]
LOCK908_0773 [dltC] --- D-Alanine

## Genes
LOCK908_1603: N-acetylmuramoyl-L-alanine amidase [K01448; EC 3.5.1.28]
LOCK908_2888: Serine protease, DegP/HtrA, do-like protein [K04771; EC 3.4.21.107]
LOCK908_0771: D-alanine-poly(phosphoribitol) ligase subunit 1 [K03367; EC 6.1.1.13]
LOCK908_0772: D-alanyl transfer protein DltB [K03739]
LOCK908_0773: D-alanine-poly(phosphoribitol) ligase subunit 2 [K14188; EC 6.1.1.13]
LOCK908_0774: Poly(glycerophosphate chain) D-alanine transfer protein DltD [K03740]
LOCK908_2324: Lysyl-tRNA synthetase [K14205; EC 2.3.2.3]
